# Carbon metabolism - Desulfomarina profundi
KEGG pathway dbk01200
Organism: Desulfomarina profundi (Prokaryotes > Bacteria > Thermodesulfobacteriota > Desulfomarina)
Genes are placed on KEGG's reference pathway by orthology. The organism may not use every step.
Only part of this genome's gene assignments is listed here.
Class: Pathway map

Carbon metabolism is the most basic aspect of life. This map presents an overall view of central carbon metabolism, where the number of carbons is shown for each compound denoted by a circle, excluding a cofactor (CoA, CoM, THF, or THMPT) that is replaced by an asterisk. The map contains carbon utilization pathways of glycolysis (map00010), pentose phosphate pathway (map00030), and citrate cycle (map00020), and six known carbon fixation pathways (map00710 and map00720) as well as some pathways of methane metabolism (map00680). The six carbon fixation pathways are: (1) reductive pentose phosphate cycle (Calvin cycle) in plants and cyanobacteria that perform oxygenic photosynthesis, (2) reductive citrate cycle in photosynthetic green sulfur bacteria and some chemolithoautotrophs, (3) 3-hydroxypropionate bi-cycle in photosynthetic green nonsulfur bacteria, two variants of 4-hydroxybutyrate pathways in Crenarchaeota called (4) hydroxypropionate-hydroxybutyrate cycle and (5) dicarboxylate-hydroxybutyrate cycle, and (6) reductive acetyl-CoA pathway in methanogenic bacteria.

[Glycolysis (Embden-Meyerhof pathway), glucose => pyruvate (module M00001, complete in this genome)]
1) alpha-D-Glucose => alpha-D-Glucose 6-phosphate. ATP + alpha-D-Glucose <=> ADP + alpha-D-Glucose 6-phosphate (R01786, EC 2.7.1.2). Catalysed by glucokinase: glk (DGMP_28880).
2) alpha-D-Glucose 6-phosphate <=> D-Fructose 6-phosphate (R13199, EC 5.3.1.9). Catalysed by glucose-6-phosphate isomerase: pgi (DGMP_00390).
3) D-Fructose 6-phosphate => D-Fructose 1,6-bisphosphate. ATP + D-Fructose 6-phosphate <=> ADP + D-Fructose 1,6-bisphosphate (R00756, EC 2.7.1.11). Catalysed by ATP-dependent phosphofructokinase / diphosphate-dependent phosphofructokinase: DGMP_03550, pfkA (DGMP_11810).
4) D-Fructose 1,6-bisphosphate <=> Glycerone phosphate + D-Glyceraldehyde 3-phosphate (R01068, EC 4.1.2.13). Catalysed by fructose-bisphosphate aldolase, class II: DGMP_09230.
5) Glycerone phosphate <=> D-Glyceraldehyde 3-phosphate. D-Glyceraldehyde 3-phosphate <=> Glycerone phosphate (R01015, EC 5.3.1.1). Catalysed by triosephosphate isomerase (TIM): DGMP_00310, tpi (DGMP_29700).
6) D-Glyceraldehyde 3-phosphate <=> 3-Phospho-D-glyceroyl phosphate. D-Glyceraldehyde 3-phosphate + Orthophosphate + NAD+ <=> 3-Phospho-D-glyceroyl phosphate + NADH + H+ (R01061, EC 1.2.1.12). Catalysed by glyceraldehyde 3-phosphate dehydrogenase (phosphorylating): gapA (DGMP_00730), DGMP_29730.
7) 3-Phospho-D-glyceroyl phosphate <=> 3-Phospho-D-glycerate. ATP + 3-Phospho-D-glycerate <=> ADP + 3-Phospho-D-glyceroyl phosphate (R01512, EC 2.7.2.3). Catalysed by phosphoglycerate kinase: pgk (DGMP_29710).
8) 3-Phospho-D-glycerate <=> 2-Phospho-D-glycerate. 2-Phospho-D-glycerate <=> 3-Phospho-D-glycerate (R01518, EC 5.4.2.11, 5.4.2.12). Catalysed by 2,3-bisphosphoglycerate-independent phosphoglycerate mutase: gpmI (DGMP_09850); 2,3-bisphosphoglycerate-dependent phosphoglycerate mutase: DGMP_03310; 2,3-bisphosphoglycerate-independent phosphoglycerate mutase: DGMP_28290.
9) 2-Phospho-D-glycerate <=> Phosphoenolpyruvate. 2-Phospho-D-glycerate <=> Phosphoenolpyruvate + H2O (R00658, EC 4.2.1.11). Catalysed by enolase 1/2/3: eno (DGMP_21620).
10) Phosphoenolpyruvate => Pyruvate. ATP + Pyruvate <=> ADP + Phosphoenolpyruvate (R00200, EC 2.7.1.40). Catalysed by pyruvate kinase: pyk (DGMP_08930), DGMP_13630.

[Citrate cycle (TCA cycle, Krebs cycle) (module M00009, complete in this genome)]
1) Acetyl-CoA + Oxaloacetate <=> Citrate. Citrate + CoA <=> Acetyl-CoA + H2O + Oxaloacetate (R00351, EC 2.3.3.1). Catalysed by citrate synthase: gltA_1 (DGMP_03750), gltA_2 (DGMP_36650).
2) Citrate => Isocitrate. Citrate <=> cis-Aconitate + H2O (R01325, EC 4.2.1.3). Catalysed by aconitate hydratase 2 / 2-methylisocitrate dehydratase: acnB (DGMP_39280); aconitate hydratase A / 2-methylisocitrate dehydratase: acoA (DGMP_37990). Then: Isocitrate <=> cis-Aconitate + H2O (R01900, EC 4.2.1.3). Catalysed by aconitate hydratase 2 / 2-methylisocitrate dehydratase: acnB; aconitate hydratase A / 2-methylisocitrate dehydratase: acoA. Alternatively: Citrate <=> Isocitrate (R01324, EC 4.2.1.3). Catalysed by aconitate hydratase 2 / 2-methylisocitrate dehydratase: acnB; aconitate hydratase A / 2-methylisocitrate dehydratase: acoA.
3) Isocitrate => 2-Oxoglutarate. Isocitrate + NADP+ <=> Oxalosuccinate + NADPH + H+ (R01899, EC 1.1.1.42). Catalysed by isocitrate dehydrogenase: DGMP_01760. Then: Oxalosuccinate <=> 2-Oxoglutarate + CO2 (R00268, EC 1.1.1.42). Catalysed by isocitrate dehydrogenase: DGMP_01760. Alternatively: Isocitrate + NADP+ <=> 2-Oxoglutarate + CO2 + NADPH + H+ (R00267, EC 1.1.1.42). Catalysed by isocitrate dehydrogenase: DGMP_01760.
4) 2-Oxoglutarate + Enzyme N6-(lipoyl)lysine => [Dihydrolipoyllysine-residue succinyltransferase] S-succinyldihydrolipoyllysine. Reaction R00621 then R03316 or R01700.
5) [Dihydrolipoyllysine-residue succinyltransferase] S-succinyldihydrolipoyllysine => Succinyl-CoA + Enzyme N6-(dihydrolipoyl)lysine. Reaction R02570.
6) Enzyme N6-(dihydrolipoyl)lysine => Enzyme N6-(lipoyl)lysine. Enzyme N6-(dihydrolipoyl)lysine + NAD+ <=> Enzyme N6-(lipoyl)lysine + NADH + H+ (R07618, EC 1.8.1.4). Catalysed by dihydrolipoyl dehydrogenase: lpdA_1 (DGMP_02010), lpdA_2 (DGMP_30430).
  Alternative to steps 4-5: 2-Oxoglutarate <=> Succinyl-CoA. 2 Reduced ferredoxin + Succinyl-CoA + CO2 + 2 H+ <=> 2 Oxidized ferredoxin + 2-Oxoglutarate + CoA (R01197, EC 1.2.7.11, 1.2.7.3). Catalysed by 2-oxoglutarate/2-oxoacid ferredoxin oxidoreductase subunit alpha: DGMP_09630, DGMP_29040, DGMP_34380; 2-oxoglutarate/2-oxoacid ferredoxin oxidoreductase subunit beta: DGMP_09640, DGMP_29050, korB (DGMP_34400); 2-oxoglutarate ferredoxin oxidoreductase subunit delta: DGMP_34370; 2-oxoglutarate ferredoxin oxidoreductase subunit gamma: korC (DGMP_34410).
7) Succinyl-CoA <=> Succinate. ATP + Succinate + CoA <=> ADP + Orthophosphate + Succinyl-CoA (R00405, EC 6.2.1.5). Catalysed by succinyl-CoA synthetase alpha subunit: sucD (DGMP_10740); succinyl-CoA synthetase beta subunit: sucC (DGMP_10730).
8) Succinate <=> Fumarate. Quinone + Succinate <=> Hydroquinone + Fumarate (R02164, EC 1.3.5.1). Catalysed by succinate dehydrogenase flavoprotein subunit: sdhA (DGMP_14700); succinate dehydrogenase iron-sulfur subunit: DGMP_14690; succinate dehydrogenase cytochrome b subunit: frdC (DGMP_14710).
9) Fumarate <=> (S)-Malate. (S)-Malate <=> Fumarate + H2O (R01082, EC 4.2.1.2). Catalysed by fumarate hydratase, class I: fumB (DGMP_30890); fumarate hydratase, class II: fumC (DGMP_07780).
10) (S)-Malate <=> Oxaloacetate. (S)-Malate + NAD+ <=> Oxaloacetate + NADH + H+ (R00342, EC 1.1.1.37). Catalysed by malate dehydrogenase: mdh (DGMP_30630).

[Reductive acetyl-CoA pathway (Wood-Ljungdahl pathway) (module M00377, complete in this genome)]
1) CO2 <=> CO. CO + H2O + 2 Oxidized ferredoxin <=> CO2 + 2 Reduced ferredoxin + 2 H+ (R07157, EC 1.2.7.4). Catalysed by anaerobic carbon-monoxide dehydrogenase catalytic subunit: cooS_1 (DGMP_17830), cooS_2 (DGMP_17900).
2) From the substrate of step 1: CO2 => Formate. Formate + NADP+ <=> CO2 + NADPH + H+ (R00134, EC 1.17.1.10). Catalysed by formate dehydrogenase (NADP+) alpha subunit: DGMP_17720.
3) Formate + Tetrahydrofolate => 10-Formyltetrahydrofolate. Tetrahydrofolate + Formate + ATP <=> ADP + Orthophosphate + 10-Formyltetrahydrofolate (R00943, EC 6.3.4.3). Catalysed by formate--tetrahydrofolate ligase: fhs (DGMP_17540).
4) 10-Formyltetrahydrofolate => 5,10-Methenyltetrahydrofolate. 5,10-Methenyltetrahydrofolate + H2O <=> 10-Formyltetrahydrofolate + H+ (R01655, EC 3.5.4.9). Catalysed by methylenetetrahydrofolate dehydrogenase (NADP+) / methenyltetrahydrofolate cyclohydrolase: DGMP_17550.
5) 5,10-Methenyltetrahydrofolate => 5,10-Methylenetetrahydrofolate. 5,10-Methylenetetrahydrofolate + NADP+ <=> 5,10-Methenyltetrahydrofolate + NADPH (R01220, EC 1.5.1.5). Catalysed by methylenetetrahydrofolate dehydrogenase (NADP+) / methenyltetrahydrofolate cyclohydrolase: DGMP_17550.
6) 5,10-Methylenetetrahydrofolate => 5-Methyltetrahydrofolate. 5-Methyltetrahydrofolate + NAD+ <=> 5,10-Methylenetetrahydrofolate + NADH + H+ (R07168, EC 1.5.1.54). Catalysed by methylenetetrahydrofolate reductase (NADH): DGMP_09090, DGMP_17600, DGMP_27370, DGMP_38750.
7) CO + 5-Methyltetrahydrofolate => Tetrahydrofolate + Acetyl-CoA. 5-Methyltetrahydrofolate + Co(I) corrinoid protein + H+ <=> Methyl-Co(III) corrinoid protein + Tetrahydrofolate (R02289, EC 2.1.1.258). Catalysed by 5-methyltetrahydrofolate corrinoid/iron sulfur protein methyltransferase: DGMP_17860. Then: Acetyl-CoA + Co(I) corrinoid protein + H+ <=> CO + Methyl-Co(III) corrinoid protein + CoA (R08433, EC 2.3.1.169). Catalysed by acetyl-CoA synthase: DGMP_17890. Alternatively: Tetrahydrofolate + Acetyl-CoA <=> 5-Methyltetrahydrofolate + CoA + CO (R10243, EC 2.1.1.258, 2.3.1.169). Catalysed by acetyl-CoA decarbonylase/synthase, CODH/ACS complex subunit delta: DGMP_17910; acetyl-CoA decarbonylase/synthase, CODH/ACS complex subunit gamma: DGMP_17870; acetyl-CoA synthase: DGMP_17890; 5-methyltetrahydrofolate corrinoid/iron sulfur protein methyltransferase: DGMP_17860.

[Glycine cleavage system (module M00621, complete in this genome)]
1) Glycine + Lipoylprotein <=> [Protein]-S8-aminomethyldihydrolipoyllysine + CO2 (R03425, EC 1.4.4.2). Catalysed by glycine cleavage system P protein (glycine dehydrogenase) subunit 1: DGMP_21810, gcvPA (DGMP_39610); glycine cleavage system P protein (glycine dehydrogenase) subunit 2: DGMP_21800, DGMP_39630.
2) [Protein]-S8-aminomethyldihydrolipoyllysine + Tetrahydrofolate <=> Dihydrolipoylprotein + 5,10-Methylenetetrahydrofolate + Ammonia (R04125, EC 2.1.2.10). Catalysed by glycine cleavage system T protein (aminomethyltransferase): gcvT (DGMP_39590).
3) Dihydrolipoylprotein => Lipoylprotein. Dihydrolipoylprotein + NAD+ <=> Lipoylprotein + NADH + H+ (R03815, EC 1.8.1.4). Catalysed by dihydrolipoyl dehydrogenase: lpdA_1, lpdA_2.
4) From the substrate of step 2: Glycine + Tetrahydrofolate => Ammonia + 5,10-Methylenetetrahydrofolate. Glycine + Tetrahydrofolate + NAD+ <=> 5,10-Methylenetetrahydrofolate + Ammonia + CO2 + NADH + H+ (R01221, EC 1.4.1.27). Catalysed by glycine cleavage system P protein (glycine dehydrogenase) subunit 1: DGMP_21810, gcvPA; glycine cleavage system P protein (glycine dehydrogenase) subunit 2: DGMP_21800, DGMP_39630; dihydrolipoyl dehydrogenase: lpdA_1, lpdA_2; glycine cleavage system T protein (aminomethyltransferase): gcvT; glycine cleavage system H protein: gcvH (DGMP_39600).

[Serine biosynthesis, glycerate-3P => serine (module M00020, complete in this genome)]
1) 3-Phospho-D-glycerate => 3-Phosphonooxypyruvate. 3-Phospho-D-glycerate + NAD+ <=> 3-Phosphonooxypyruvate + NADH + H+ (R01513, EC 1.1.1.95). Catalysed by D-3-phosphoglycerate dehydrogenase / 2-oxoglutarate reductase: DGMP_08760, DGMP_19570.
2) 3-Phosphonooxypyruvate => O-Phospho-L-serine. O-Phospho-L-serine + 2-Oxoglutarate <=> 3-Phosphonooxypyruvate + L-Glutamate (R04173, EC 2.6.1.52). Catalysed by phosphoserine aminotransferase: DGMP_14750.
3) O-Phospho-L-serine => L-Serine. O-Phospho-L-serine + H2O <=> L-Serine + Orthophosphate (R00582, EC 3.1.3.3). Catalysed by phosphoserine phosphatase: DGMP_22130.

[Pyruvate oxidation, pyruvate => acetyl-CoA (module M00307, complete in this genome)]
1) Pyruvate + Thiamin diphosphate => 2-(alpha-Hydroxyethyl)thiamine diphosphate. Pyruvate + Thiamin diphosphate <=> 2-(alpha-Hydroxyethyl)thiamine diphosphate + CO2 (R00014, EC 1.2.4.1). Catalysed by pyruvate dehydrogenase E1 component subunit alpha: DGMP_30400; pyruvate dehydrogenase E1 component subunit beta: DGMP_30410.
2) 2-(alpha-Hydroxyethyl)thiamine diphosphate + Enzyme N6-(lipoyl)lysine <=> [Dihydrolipoyllysine-residue acetyltransferase] S-acetyldihydrolipoyllysine + Thiamin diphosphate (R03270, EC 1.2.4.1). Catalysed by pyruvate dehydrogenase E1 component subunit alpha: DGMP_30400; pyruvate dehydrogenase E1 component subunit beta: DGMP_30410.
3) [Dihydrolipoyllysine-residue acetyltransferase] S-acetyldihydrolipoyllysine => Acetyl-CoA + Enzyme N6-(dihydrolipoyl)lysine. Acetyl-CoA + Enzyme N6-(dihydrolipoyl)lysine <=> CoA + [Dihydrolipoyllysine-residue acetyltransferase] S-acetyldihydrolipoyllysine (R02569, EC 2.3.1.12). Catalysed by pyruvate dehydrogenase E2 component (dihydrolipoyllysine-residue acetyltransferase): DGMP_30420.
  Alternative to steps 1-3: Pyruvate => Acetyl-CoA. Pyruvate + CoA + NAD+ <=> Acetyl-CoA + CO2 + NADH + H+ (R00209, EC 1.2.1.104). Catalysed by pyruvate dehydrogenase E1 component subunit alpha: DGMP_30400; pyruvate dehydrogenase E1 component subunit beta: DGMP_30410; dihydrolipoyl dehydrogenase: lpdA_1, lpdA_2; pyruvate dehydrogenase E2 component (dihydrolipoyllysine-residue acetyltransferase): DGMP_30420. Alternatively: 2 Reduced ferredoxin + Acetyl-CoA + CO2 + 2 H+ <=> 2 Oxidized ferredoxin + Pyruvate + CoA (R01196, EC 1.2.7.1, 1.2.7.11). Catalysed by pyruvate ferredoxin oxidoreductase alpha subunit: porA_1 (DGMP_04070), porA_2 (DGMP_23550); pyruvate ferredoxin oxidoreductase beta subunit: DGMP_04080, DGMP_23560; pyruvate ferredoxin oxidoreductase delta subunit: DGMP_23540; pyruvate ferredoxin oxidoreductase gamma subunit: DGMP_04050; 2-oxoglutarate/2-oxoacid ferredoxin oxidoreductase subunit alpha: DGMP_09630, DGMP_29040, DGMP_34380; 2-oxoglutarate/2-oxoacid ferredoxin oxidoreductase subunit beta: DGMP_09640, DGMP_29050, korB; 2-oxoisovalerate/pyruvate ferredoxin oxidoreductase gamma subunit: DGMP_23530; pyruvate-ferredoxin/flavodoxin oxidoreductase: por (DGMP_07220). Alternatively: Pyruvate + CoA + Oxidized flavodoxin <=> Acetyl-CoA + CO2 + Reduced flavodoxin (R10866, EC 1.2.8.1). Catalysed by pyruvate-ferredoxin/flavodoxin oxidoreductase: por.
4) Enzyme N6-(dihydrolipoyl)lysine => Enzyme N6-(lipoyl)lysine. Reaction R07618 (lpdA_1, lpdA_2), as in step 6 of module M00009.

[Cysteine biosynthesis, serine => cysteine (module M00021, complete in this genome)]
1) L-Serine => O-Acetyl-L-serine. L-Serine + Acetyl-CoA <=> O-Acetyl-L-serine + CoA (R00586, EC 2.3.1.30). Catalysed by serine O-acetyltransferase: DGMP_01220, DGMP_24110.
2) O-Acetyl-L-serine + Hydrogen sulfide => L-Cysteine. O-Acetyl-L-serine + Hydrogen sulfide <=> L-Cysteine + Acetate (R00897, EC 2.5.1.47). Catalysed by cysteine synthase: DGMP_24120.

[Phosphate acetyltransferase-acetate kinase pathway, acetyl-CoA => acetate (module M00579, complete in this genome)]
1) Acetyl-CoA <=> Acetyl phosphate. Acetyl-CoA + Orthophosphate <=> CoA + Acetyl phosphate (R00230, EC 2.3.1.8). Catalysed by phosphate acetyltransferase: pta (DGMP_36410).
2) Acetyl phosphate <=> Acetate. ATP + Acetate <=> ADP + Acetyl phosphate (R00315, EC 2.7.2.1). Catalysed by acetate kinase: ackA (DGMP_17970).

[Reductive citrate cycle (Arnon-Buchanan cycle) (module M00173, partly present)]
1) Acetyl-CoA <=> Pyruvate. Reaction R01196 (porA_1, porA_2, DGMP_04080, DGMP_23560, DGMP_23540, DGMP_04050, DGMP_09630, DGMP_29040, DGMP_34380, DGMP_09640, DGMP_29050, korB, DGMP_23530, por), as in the alternative to steps 1-3 of module M00307. Alternatively: Reaction R10866 (por), as in the alternative to steps 1-3 of module M00307.
2) Pyruvate => Phosphoenolpyruvate. ATP + Pyruvate + H2O <=> AMP + Phosphoenolpyruvate + Orthophosphate (R00199, EC 2.7.9.2). Catalysed by pyruvate, water dikinase: DGMP_27770, DGMP_27790, DGMP_27800, DGMP_31910. Alternatively: ATP + Pyruvate + Orthophosphate <=> AMP + Phosphoenolpyruvate + Diphosphate (R00206, EC 2.7.9.1). Catalysed by pyruvate, orthophosphate dikinase: DGMP_00740.
3) Phosphoenolpyruvate => Oxaloacetate. Reaction R00345.
  Alternative to steps 2-3: Pyruvate => Oxaloacetate. ATP + Pyruvate + HCO3- <=> ADP + Orthophosphate + Oxaloacetate (R00344, EC 6.4.1.1). Catalysed by pyruvate carboxylase subunit A: accC2 (DGMP_25910); pyruvate carboxylase subunit B: DGMP_10790, DGMP_25890, pycB (DGMP_33550).
4) Oxaloacetate <=> (S)-Malate. Reaction R00342 (mdh), as in step 10 of module M00009.
5) (S)-Malate <=> Fumarate. Reaction R01082 (fumB, fumC), as in step 9 of module M00009.
6) Fumarate <=> Succinate. Reaction R02164 (sdhA, DGMP_14690, frdC), as in step 8 of module M00009.
7) Succinate <=> Succinyl-CoA. Reaction R00405 (sucD, sucC), as in step 7 of module M00009.
8) Succinyl-CoA <=> 2-Oxoglutarate. Reaction R01197 (DGMP_09630, DGMP_29040, DGMP_34380, DGMP_09640, DGMP_29050, korB, DGMP_34370, korC), as in the alternative to steps 4-5 of module M00009.
9) 2-Oxoglutarate <=> Isocitrate. Reaction R00267 (DGMP_01760), as in step 3 of module M00009.
10) Isocitrate => cis-Aconitate. Reaction R01900 (acnB, acoA), as in step 2 of module M00009.
11) cis-Aconitate => Citrate. Reaction R01325 (acnB, acoA), as in step 2 of module M00009.
12) Citrate => (3S)-Citryl-CoA. Reaction R01322.
13) (3S)-Citryl-CoA => Oxaloacetate + Acetyl-CoA. Reaction R00354.

[Reductive pentose phosphate cycle (Calvin cycle) (module M00165, partly present)]
1) CO2 + D-Ribulose 1,5-bisphosphate => 3-Phospho-D-glycerate. Reaction R00024.
2) 3-Phospho-D-glycerate <=> 3-Phospho-D-glyceroyl phosphate. Reaction R01512 (pgk), as in step 7 of module M00001.
3) 3-Phospho-D-glyceroyl phosphate <=> D-Glyceraldehyde 3-phosphate. Reaction R01061 (gapA, DGMP_29730), as in step 6 of module M00001.
4) D-Glyceraldehyde 3-phosphate <=> Glycerone phosphate. Reaction R01015 (DGMP_00310, tpi), as in step 5 of module M00001.
5) D-Glyceraldehyde 3-phosphate + Glycerone phosphate <=> D-Fructose 1,6-bisphosphate. Reaction R01068 (DGMP_09230), as in step 4 of module M00001.
6) D-Fructose 1,6-bisphosphate => D-Fructose 6-phosphate. Reaction R00762.
7) D-Fructose 6-phosphate + D-Glyceraldehyde 3-phosphate <=> D-Erythrose 4-phosphate + D-Xylulose 5-phosphate. Reaction R01067.
8) D-Erythrose 4-phosphate + Glycerone phosphate => Sedoheptulose 1,7-bisphosphate. Sedoheptulose 1,7-bisphosphate <=> Glycerone phosphate + D-Erythrose 4-phosphate (R01829, EC 4.1.2.13). Catalysed by fructose-bisphosphate aldolase, class II: DGMP_09230.
9) From the product of step 7: D-Erythrose 4-phosphate + D-Fructose 6-phosphate <=> Sedoheptulose 7-phosphate + D-Glyceraldehyde 3-phosphate. Sedoheptulose 7-phosphate + D-Glyceraldehyde 3-phosphate <=> D-Erythrose 4-phosphate + D-Fructose 6-phosphate (R08575, EC 2.2.1.2). Catalysed by transaldolase: tal (DGMP_22650).
10) From the product of step 8: Sedoheptulose 1,7-bisphosphate => Sedoheptulose 7-phosphate. Reaction R01845.
11) Sedoheptulose 7-phosphate + D-Glyceraldehyde 3-phosphate <=> D-Ribose 5-phosphate + D-Xylulose 5-phosphate. Reaction R01641.
12) D-Ribose 5-phosphate <=> D-Ribulose 5-phosphate (R01056, EC 5.3.1.6). Catalysed by ribose 5-phosphate isomerase B: DGMP_11150.
13) From the product of step 11: D-Xylulose 5-phosphate <=> D-Ribulose 5-phosphate. D-Ribulose 5-phosphate <=> D-Xylulose 5-phosphate (R01529, EC 5.1.3.1). Catalysed by ribulose-phosphate 3-epimerase: rpe (DGMP_00380).
14) D-Ribulose 5-phosphate => D-Ribulose 1,5-bisphosphate. Reaction R01523.

[Propanoyl-CoA metabolism, propanoyl-CoA => succinyl-CoA (module M00741, partly present)]
1) Propanoyl-CoA => (S)-Methylmalonyl-CoA. Reaction R01859.
2) (S)-Methylmalonyl-CoA => (R)-Methylmalonyl-CoA. (R)-Methylmalonyl-CoA <=> (S)-Methylmalonyl-CoA (R02765, EC 5.1.99.1). Catalysed by methylmalonyl-CoA/ethylmalonyl-CoA epimerase: DGMP_10840.
3) (R)-Methylmalonyl-CoA <=> Succinyl-CoA (R00833, EC 5.4.99.2). Catalysed by methylmalonyl-CoA mutase: yliK (DGMP_10830).

[Further reactions]
  Acetyl-CoA => Malonyl-CoA. ATP + Acetyl-CoA + HCO3- <=> ADP + Orthophosphate + Malonyl-CoA (R00742, EC 6.4.1.2). Catalysed by acetyl-CoA carboxylase carboxyl transferase subunit alpha: DGMP_26940.
  Crotonoyl-CoA <=> (S)-3-Hydroxybutanoyl-CoA. (S)-3-Hydroxybutanoyl-CoA <=> Crotonoyl-CoA + H2O (R03026, EC 4.2.1.150). Catalysed by short-chain-enoyl-CoA hydratase: DGMP_12230, DGMP_38960.
  (S)-3-Hydroxybutanoyl-CoA <=> Acetoacetyl-CoA. (S)-3-Hydroxybutanoyl-CoA + NAD+ <=> Acetoacetyl-CoA + NADH + H+ (R01975, EC 1.1.1.35). Catalysed by 3-hydroxyacyl-CoA dehydrogenase: DGMP_37580.
  Acetoacetyl-CoA <=> Acetyl-CoA. 2 Acetyl-CoA <=> CoA + Acetoacetyl-CoA (R00238, EC 2.3.1.9). Catalysed by acetyl-CoA C-acetyltransferase: thl (DGMP_12190), DGMP_31400, DGMP_37550.
  (2S)-Ethylmalonyl-CoA <=> (2R)-Ethylmalonyl-CoA (R09979, EC 5.1.99.1). Catalysed by methylmalonyl-CoA/ethylmalonyl-CoA epimerase: DGMP_10840.
  Hydrogen peroxide => Oxygen. 2 Hydrogen peroxide <=> Oxygen + 2 H2O (R00009, EC 1.11.1.6). Catalysed by catalase: katA (DGMP_25820).
  Hydroxypyruvate => D-Glycerate. D-Glycerate + NAD+ <=> Hydroxypyruvate + NADH + H+ (R01388, EC 1.1.1.29). Catalysed by glycerate dehydrogenase: hprA (DGMP_02480).
  D-Glycerate => 2-Phospho-D-glycerate. D-Glycerate + ATP <=> 2-Phospho-D-glycerate + ADP (R08572, EC 2.7.1.165). Catalysed by glycerate 2-kinase: DGMP_30240.
  (S)-Malate <=> Pyruvate. (S)-Malate + NAD+ <=> Pyruvate + CO2 + NADH + H+ (R00214, EC 1.1.1.38). Catalysed by malate dehydrogenase (oxaloacetate-decarboxylating): DGMP_15700.
  Coenzyme M 7-mercaptoheptanoylthreonine-phosphate heterodisulfide => Coenzyme B + Coenzyme M. Coenzyme B + Coenzyme M + 2 Oxidized ferredoxin <=> Coenzyme M 7-mercaptoheptanoylthreonine-phosphate heterodisulfide + 2 Reduced ferredoxin + 2 H+ (R11931, EC 1.8.7.3). Catalysed by heterodisulfide reductase subunit A2: DGMP_09120, DGMP_17640, DGMP_28010, DGMP_36730, DGMP_36740, DGMP_38720; heterodisulfide reductase subunit B2: DGMP_38710; heterodisulfide reductase subunit C2: hdrC (DGMP_38700).
  Coenzyme M 7-mercaptoheptanoylthreonine-phosphate heterodisulfide => Coenzyme B + Coenzyme M. Coenzyme B + Coenzyme M + 2 Coenzyme F420 + 2 Reduced ferredoxin + 2 H+ <=> Coenzyme M 7-mercaptoheptanoylthreonine-phosphate heterodisulfide + 2 Reduced coenzyme F420 + 2 Oxidized ferredoxin (R11928, EC 1.8.98.4). Catalysed by heterodisulfide reductase subunit A2: DGMP_09120, DGMP_17640, DGMP_28010, DGMP_36730, DGMP_36740, DGMP_38720; heterodisulfide reductase subunit B2: DGMP_38710; heterodisulfide reductase subunit C2: hdrC.
  Coenzyme M 7-mercaptoheptanoylthreonine-phosphate heterodisulfide => Coenzyme B + Coenzyme M. Coenzyme B + Coenzyme M + 2 Reduced ferredoxin + 2 H+ <=> Coenzyme M 7-mercaptoheptanoylthreonine-phosphate heterodisulfide + 2 Oxidized ferredoxin + 2 Hydrogen (R11943, EC 1.8.98.5). Catalysed by heterodisulfide reductase subunit A2: DGMP_09120, DGMP_17640, DGMP_28010, DGMP_36730, DGMP_36740, DGMP_38720; heterodisulfide reductase subunit B2: DGMP_38710; heterodisulfide reductase subunit C2: hdrC; F420-non-reducing hydrogenase large subunit: mvhL (DGMP_00110), DGMP_27970; F420-non-reducing hydrogenase iron-sulfur subunit: DGMP_09110, DGMP_17620, DGMP_17630, DGMP_36720, DGMP_38730; F420-non-reducing hydrogenase small subunit: mvhS (DGMP_00100), DGMP_27980.
  Coenzyme M 7-mercaptoheptanoylthreonine-phosphate heterodisulfide => Coenzyme B + Coenzyme M. Coenzyme B + Coenzyme M + 2 Reduced ferredoxin + 2 CO2 + 2 H+ <=> Coenzyme M 7-mercaptoheptanoylthreonine-phosphate heterodisulfide + 2 Oxidized ferredoxin + 2 Formate (R11944, EC 1.8.98.6). Catalysed by heterodisulfide reductase subunit A2: DGMP_09120, DGMP_17640, DGMP_28010, DGMP_36730, DGMP_36740, DGMP_38720; heterodisulfide reductase subunit B2: DGMP_38710; heterodisulfide reductase subunit C2: hdrC; F420-non-reducing hydrogenase iron-sulfur subunit: DGMP_09110, DGMP_17620, DGMP_17630, DGMP_36720, DGMP_38730.
  Acetate => Acetyl-CoA. ATP + Acetate + CoA <=> AMP + Diphosphate + Acetyl-CoA (R00235, EC 6.2.1.1). Catalysed by acetyl-CoA synthetase: acsA (DGMP_00770), acs_1 (DGMP_10680).
  Acetyl-CoA => 5-Methyl-5,6,7,8-tetrahydromethanopterin. Acetyl-CoA + 5,6,7,8-Tetrahydromethanopterin <=> CoA + 5-Methyl-5,6,7,8-tetrahydromethanopterin + CO (R09096). Catalysed by acetyl-CoA decarbonylase/synthase, CODH/ACS complex subunit delta: DGMP_17910; acetyl-CoA decarbonylase/synthase, CODH/ACS complex subunit gamma: DGMP_17870.
  Propanoyl-CoA => Propenoyl-CoA. Electron-transferring flavoprotein + Propanoyl-CoA <=> Reduced electron-transferring flavoprotein + Propenoyl-CoA (R04432, EC 1.3.8.1). Catalysed by butyryl-CoA dehydrogenase: DGMP_12170.
  3-Oxopropanoate => Acetyl-CoA. 3-Oxopropanoate + CoA + NAD+ <=> Acetyl-CoA + CO2 + NADH + H+ (R00705, EC 1.2.1.18, 1.2.1.27). Catalysed by malonate-semialdehyde dehydrogenase (acetylating) / methylmalonate-semialdehyde dehydrogenase: DGMP_28310.
  3-Oxopropanoate => Acetyl-CoA. 3-Oxopropanoate + CoA + NADP+ <=> Acetyl-CoA + CO2 + NADPH + H+ (R00706, EC 1.2.1.18). Catalysed by malonate-semialdehyde dehydrogenase (acetylating) / methylmalonate-semialdehyde dehydrogenase: DGMP_28310.
  Trimethylamine => 2-(Methylthio)ethanesulfonate. Trimethylamine + Coenzyme M <=> 2-(Methylthio)ethanesulfonate + Dimethylamine (R09124, EC 2.1.1.250). Catalysed by trimethylamine---corrinoid protein Co-methyltransferase: mttB_2 (DGMP_24760).
  CO => Acetyl-CoA. Acetyl-CoA + Tetrahydrosarcinapterin <=> CoA + 5-Methyl-H4SPT + CO (R10219). Catalysed by acetyl-CoA decarbonylase/synthase, CODH/ACS complex subunit delta: DGMP_17910; acetyl-CoA decarbonylase/synthase, CODH/ACS complex subunit gamma: DGMP_17870.
  D-Ribose 5-phosphate <=> 5-Phospho-alpha-D-ribose 1-diphosphate. ATP + D-Ribose 5-phosphate <=> AMP + 5-Phospho-alpha-D-ribose 1-diphosphate (R01049, EC 2.7.6.1). Catalysed by ribose-phosphate pyrophosphokinase: prsA_1 (DGMP_08810), prsA_2 (DGMP_25710).
  (Z)-But-2-ene-1,2,3-tricarboxylate <=> (2S,3R)-3-Hydroxybutane-1,2,3-tricarboxylate. (2S,3R)-3-Hydroxybutane-1,2,3-tricarboxylate <=> (Z)-But-2-ene-1,2,3-tricarboxylate + H2O (R04425, EC 4.2.1.99). Catalysed by aconitate hydratase 2 / 2-methylisocitrate dehydratase: acnB; aconitate hydratase A / 2-methylisocitrate dehydratase: acoA.
  D-Glyceraldehyde => D-Glycerate. D-Glyceraldehyde + H2O + Oxidized ferredoxin <=> D-Glycerate + H+ + Reduced ferredoxin (R08571, EC 1.2.7.5). Catalysed by aldehyde:ferredoxin oxidoreductase: DGMP_09800, aor (DGMP_19900), DGMP_26890, DGMP_30640.
  Butanoyl-CoA => Crotonoyl-CoA. Butanoyl-CoA + FAD <=> FADH2 + Crotonoyl-CoA (R01175, EC 1.3.8.1). Catalysed by butyryl-CoA dehydrogenase: DGMP_12170.
  (S)-3-Hydroxybutanoyl-CoA <=> Acetoacetyl-CoA. (S)-3-Hydroxybutanoyl-CoA + NADP+ <=> Acetoacetyl-CoA + NADPH + H+ (R01976, EC 1.1.1.157). Catalysed by 3-hydroxybutyryl-CoA dehydrogenase: DGMP_12200.
  2-Oxoglutarate => Succinyl-CoA. 2-Oxoglutarate + CoA + NAD+ <=> Succinyl-CoA + CO2 + NADH + H+ (R08549, EC 1.2.1.105). Catalysed by dihydrolipoyl dehydrogenase: lpdA_1, lpdA_2.
  alpha-D-Glucose 6-phosphate <=> beta-D-Fructose 6-phosphate (R02740, EC 5.3.1.9). Catalysed by glucose-6-phosphate isomerase: pgi.
  L-Serine => Ammonia + Pyruvate. L-Serine <=> Pyruvate + Ammonia (R00220, EC 4.3.1.19). Catalysed by threonine dehydratase: DGMP_27430, ilvA-2 (DGMP_29210).
  Ammonia => Carbamoyl phosphate. ATP + Ammonia + HCO3- <=> ADP + Carbamoyl phosphate + H2O (R00150, EC 2.7.2.2). Catalysed by carbamate kinase: DGMP_31720.
  Formate => CO2. Formate + NAD+ <=> H+ + CO2 + NADH (R00519, EC 1.17.1.9). Catalysed by formate dehydrogenase major subunit: DGMP_03070; formate dehydrogenase iron-sulfur subunit: fdhB (DGMP_03080); formate dehydrogenase subunit gamma: fdhC (DGMP_03090).

[Modules complete in this genome]
  Serine biosynthesis, glycerate-3P => serine (M00020)
  Cysteine biosynthesis, serine => cysteine (M00021)
  Citrate cycle, first carbon oxidation, oxaloacetate => 2-oxoglutarate (M00010)
  Citrate cycle, second carbon oxidation, 2-oxoglutarate => oxaloacetate (M00011)
  Glycolysis, core module involving three-carbon compounds (M00002)
  PRPP biosynthesis, ribose-5P => PRPP (M00005)
  Glycolysis (Embden-Meyerhof pathway), glucose => pyruvate (M00001)
  Reductive acetyl-CoA pathway (Wood-Ljungdahl pathway) (M00377)
  Citrate cycle (TCA cycle, Krebs cycle) (M00009)
  Glycine cleavage system (M00621)
  Phosphate acetyltransferase-acetate kinase pathway, acetyl-CoA => acetate (M00579)
  Pyruvate oxidation, pyruvate => acetyl-CoA (M00307)
